One subsystem of SRR9206254.asm1 (Gibbons-Lab/2021_microbiome_course_data), a genome-scale metabolic model of an organism or community that the file does not name: 39 reactions and 34 genes.
The model file names no subsystems; reactions are grouped by the subsystem or pathway that their identifiers have in BiGG, VMH, KEGG or MetaCyc, so a group may be only a fragment of its pathway.

reaction | equation | compartment | EC | gene rule | PMID
4-aminobutyrate transaminase | 4-Aminobutanoate + 2-Oxoglutarate -> L-Glutamate + Succinic semialdehyde | cytosol | 2.6.1.19 | k141_714_20 | -
N-acetylglutamate synthase | Acetyl-CoA + L-Glutamate -> N-Acetyl-L-glutamate + Coenzyme A + H+ | cytosol | 2.3.1.1 | k141_629_4 or k141_714_59 | -
Acetylglutamate kinase | N-Acetyl-L-glutamate + ATP -> N-Acetyl-L-glutamyl 5-phosphate + ADP | cytosol | 2.7.2.8 | k141_90_38 | -
N-acetyl-g-glutamyl-phosphate reductase | N-Acetyl-L-glutamate 5-semialdehyde + Nicotinamide adenine dinucleotide phosphate + Phosphate <-> N-Acetyl-L-glutamyl 5-phosphate + H+ + Nicotinamide adenine dinucleotide phosphate - reduced | cytosol | 1.2.1.38 | k141_470_39 | -
Acetylornithine transaminase | N2-Acetyl-L-ornithine + 2-Oxoglutarate <-> N-Acetyl-L-glutamate 5-semialdehyde + L-Glutamate | cytosol | 2.6.1.11 | k141_470_41 | -
N-acetylornithine deacetylase | N-Acetyl-L-glutamate 5-semialdehyde + H2O -> Acetate + L-Glutamate 5-semialdehyde | cytosol | - | k141_987_127 | -
L-glutamate 5-semialdehyde dehydratase (spontaneous) | L-Glutamate 5-semialdehyde -> 1-Pyrroline-5-carboxylate + H2O + H+ | cytosol | - | none (spontaneous) | -
Pyrroline-5-carboxylate reductase | 1-Pyrroline-5-carboxylate + 2 H+ + Nicotinamide adenine dinucleotide phosphate - reduced -> Nicotinamide adenine dinucleotide phosphate + L-Proline | cytosol | 1.5.1.2 | k141_647_10 or k141_965_8 | -
Ornithine cyclodeaminase | Ornithine <-> Ammonium + L-Proline | cytosol | 4.3.1.12 | k141_801_1 | -
Pyrroline-5-carboxylate reductase(nadh) | 1-Pyrroline-5-carboxylate + 2 H+ + Nicotinamide adenine dinucleotide - reduced -> Nicotinamide adenine dinucleotide + L-Proline | cytosol | 1.5.1.2, 1.5.99.8 | k141_647_10 or k141_965_8 | -
Ornithine transaminase | 2-Oxoglutarate + Ornithine <-> L-Glutamate 5-semialdehyde + L-Glutamate | cytosol | 2.6.1.13 | k141_470_41 | -
Glutamate 5-kinase | ATP + L-Glutamate -> ADP + L-Glutamate 5-phosphate | cytosol | 2.7.2.11 | k141_344_3 or k141_344_4 or k141_470_76 or k141_470_79 | -
Glutamate-5-semialdehyde dehydrogenase | L-Glutamate 5-phosphate + H+ + Nicotinamide adenine dinucleotide phosphate - reduced -> L-Glutamate 5-semialdehyde + Nicotinamide adenine dinucleotide phosphate + Phosphate | cytosol | 1.2.1.41 | k141_344_3 or k141_470_79 | -
Glutamate 5 semialdehyde dehydrogenase | L-Glutamate 5-phosphate + H+ + Nicotinamide adenine dinucleotide - reduced -> L-Glutamate 5-semialdehyde + Nicotinamide adenine dinucleotide + Phosphate | cytosol | 1.2.1.41 | k141_344_3 | -
Succinate-semialdehyde dehydrogenase (NAD) | H2O + Nicotinamide adenine dinucleotide + Succinic semialdehyde -> 2 H+ + Nicotinamide adenine dinucleotide - reduced + Succinate | cytosol | 1.2.1.16, 1.2.1.24 | k141_644_2 or k141_712_3 | -
Succinate-semialdehyde dehydrogenase (NADP) | H2O + Nicotinamide adenine dinucleotide phosphate + Succinic semialdehyde -> 2 H+ + Nicotinamide adenine dinucleotide phosphate - reduced + Succinate | cytosol | 1.2.1.16, 1.2.1.79 | k141_644_2 | -
Acetylornithine deacetylase | N2-Acetyl-L-ornithine + H2O -> Acetate + Ornithine | cytosol | 3.5.1.14, 3.5.1.16 | k141_591_2 or k141_987_127 | -
Ornithine carbamoyltransferase | Carbamoyl phosphate + Ornithine <-> L-Citrulline + H+ + Phosphate | cytosol | 2.1.3.3 | k141_781_4 or k141_91_1 or (k141_781_4 and k141_91_1) | -
Argininosuccinate synthase | L-Aspartate + ATP + L-Citrulline -> AMP + N(omega)-(L-Arginino)succinate + H+ + Diphosphate | cytosol | 6.3.4.5 | k141_470_38 or k141_470_62 | -
Argininosuccinate lyase | N(omega)-(L-Arginino)succinate <-> L-Arginine + Fumarate | cytosol | 4.3.2.1 | k141_470_62 | -
Arginine decarboxylase | L-Arginine + H+ -> Agmatine + CO2 | cytosol | 4.1.1.19 | k141_90_39 | -
L Arginine pyruvate transaminase | L-Arginine + Pyruvate <-> 2-Oxoarginine + L-Alanine | cytosol | 2.6.1.84 | k141_495_2 | -
Ornithine carbamoyltransferase  catabolic | L-Citrulline + H+ + Phosphate -> Carbamoyl phosphate + Ornithine | cytosol | - | k141_91_1 | -
Ornithine Decarboxylase | H+ + Ornithine -> CO2 + Putrescine | cytosol | 4.1.1.17 | k141_263_10 | -
Spermidine synthase | S-Adenosylmethioninamine + Putrescine -> 5-Methylthioadenosine + H+ + Spermidine | cytosol | 2.5.1.16 | - | -
Methylthioadenosine nucleosidase | 5-Methylthioadenosine + H2O -> 5-Methylthio-D-ribose + Adenine | cytosol | 3.2.2.16, 3.2.2.9 | k141_216_3 | -
5-methylthioribose kinase | 5-Methylthio-D-ribose + ATP -> 5-Methylthio-5-deoxy-D-ribose 1-phosphate + ADP + H+ | cytosol | 2.7.1.100 | - | -
5-methylthioribose-1-phosphate isomerase | 5-Methylthio-5-deoxy-D-ribose 1-phosphate <-> 5-Methylthio-5-deoxy-D-ribulose 1-phosphate | cytosol | 5.3.1.23 | - | -
5-Methylthio-5-deoxy-D-ribulose 1-phosphate dehydratase | 5-Methylthio-5-deoxy-D-ribulose 1-phosphate -> 2,3-diketo-5-methylthio-1-phosphopentane + H2O | cytosol | 4.2.1.109 | - | -
Adenosylmethionine decarboxylase | S-Adenosyl-L-methionine + H+ -> S-Adenosylmethioninamine + CO2 | cytosol | 4.1.1.50 | - | -
Aminopeptidase (pro-gly) | H2O + L-Prolinylglycine -> Glycine + L-Proline | cytosol | - | k141_260_59 or k141_905_56 | -
Arginine decarboxylase | L-Arginine + H+ -> Agmatine + CO2 | periplasm | 4.1.1.19 | k141_90_39 | -
Carbamoyl-phosphate synthase (glutamine-hydrolysing) | 2 ATP + L-Glutamine + H2O + Bicarbonate -> 2 ADP + Carbamoyl phosphate + L-Glutamate + 2 H+ + Phosphate | cytosol | 6.3.5.5 | k141_160_1 or k141_160_2 or k141_657_85 or (k141_160_1 and k141_160_2) or (k141_160_2 and k141_421_15) or (k141_160_2 and k141_657_85) or (k141_657_85 and k141_657_86) | -
L hydroxyproline reductase  NAD | L 1 Pyrroline 3 hydroxy 5 carboxylate + 2 H+ + Nicotinamide adenine dinucleotide - reduced -> Trans 4 Hydroxy L proline + Nicotinamide adenine dinucleotide | cytosol | 1.5.1.12, 1.5.1.2 | k141_965_8 | -
L hydroxyproline reductase  NADP | L 1 Pyrroline 3 hydroxy 5 carboxylate + 2 H+ + Nicotinamide adenine dinucleotide phosphate - reduced <-> Trans 4 Hydroxy L proline + Nicotinamide adenine dinucleotide phosphate | cytosol | 1.5.1.12, 1.5.1.2 | k141_965_8 | -
L-1-pyrroline-3-hydroxy-5-carboxylate dehydrogenase | L 1 Pyrroline 3 hydroxy 5 carboxylate + 2 H2O + Nicotinamide adenine dinucleotide -> L erythro 4 Hydroxyglutamate + H+ + Nicotinamide adenine dinucleotide - reduced | cytosol | 1.2.1.88, 1.5.1.12 | - | -
L erythro 4 Hydroxyglutamate2 oxoglutarate aminotransferase | 2-Oxoglutarate + L erythro 4 Hydroxyglutamate -> 4 Hydroxy 2 oxoglutarate + L-Glutamate | cytosol | 2.6.1.23 | k141_495_2 or k141_714_62 or k141_740_94 | -
PY5CCR | L 1 Pyrroline 3 hydroxy 5 carboxylate + Nicotinamide adenine dinucleotide - reduced + 2 H+ -> Trans 4 Hydroxy L proline + Nicotinamide adenine dinucleotide | cytosol | - | k141_965_8 | -
PY5CCR2 | L 1 Pyrroline 3 hydroxy 5 carboxylate + Nicotinamide adenine dinucleotide phosphate - reduced + 2 H+ -> Trans 4 Hydroxy L proline + Nicotinamide adenine dinucleotide phosphate | cytosol | - | k141_965_8 | -

Genes: k141_714_20, k141_90_38, k141_629_4, k141_714_59, k141_591_2, k141_987_127, k141_470_41, k141_470_39, k141_260_59, k141_905_56, k141_90_39, k141_470_62, k141_470_38, k141_495_2, k141_160_1, k141_160_2, k141_657_85, k141_421_15, k141_657_86, k141_714_62, k141_740_94, k141_344_3, k141_470_79, k141_344_4, k141_470_76, k141_965_8, k141_216_3, k141_781_4, k141_91_1, k141_801_1, k141_263_10, k141_647_10, k141_644_2, k141_712_3

Subsystem: Arginine and proline metabolism